A KEGG organism pathway
Organism: Amycolatopsis sp. FBCC-B4732 (Prokaryotes > Bacteria > Actinomycetota > Amycolatopsis)
The steps and any description are KEGG's general ones. This genome's genes are matched to them by orthology.

Reactions:
* Anthranilate => Anthraniloyl-CoA. ATP + Anthranilate + CoA <=> AMP + Diphosphate + Anthraniloyl-CoA (R00982, EC 6.2.1.32). Catalysed by 2-aminobenzoate-CoA ligase: MUY14_18690.
* Anthraniloyl-CoA => 2-Amino-5-oxocyclohex-1-enecarbonyl-CoA. Anthraniloyl-CoA + Oxygen + 2 NADH + 2 H+ <=> 2-Amino-5-oxocyclohex-1-enecarbonyl-CoA + H2O + 2 NAD+ (R03998, EC 1.14.13.40). Catalysed by anthraniloyl-CoA monooxygenase: MUY14_41945.
* Anthraniloyl-CoA => 2-Amino-5-oxocyclohex-1-enecarbonyl-CoA. Anthraniloyl-CoA + Oxygen + 2 NADPH + 2 H+ <=> 2-Amino-5-oxocyclohex-1-enecarbonyl-CoA + H2O + 2 NADP+ (R03999, EC 1.14.13.40). Catalysed by anthraniloyl-CoA monooxygenase: MUY14_41945.
* Benzoyl phosphate => Benzoate. Benzoyl phosphate + H2O <=> Benzoate + Orthophosphate (R01421, EC 3.6.1.7). Catalysed by acylphosphatase: MUY14_26970.
* 4-Hydroxybenzaldehyde => 4-Hydroxybenzoate. 4-Hydroxybenzaldehyde + NAD+ + H2O <=> 4-Hydroxybenzoate + NADH + H+ (R01293, EC 1.2.1.28). Catalysed by benzaldehyde dehydrogenase (NAD): MUY14_06850.
* 4-Hydroxyphenylglyoxylate => 4-Hydroxybenzaldehyde. 4-Hydroxyphenylglyoxylate <=> 4-Hydroxybenzaldehyde + CO2 (R02672, EC 4.1.1.7). Catalysed by benzoylformate decarboxylase: mdlC (MUY14_41075), mdlC (MUY14_06855).
* alpha-Oxo-benzeneacetic acid => Benzaldehyde. alpha-Oxo-benzeneacetic acid <=> Benzaldehyde + CO2 (R01764, EC 4.1.1.7). Catalysed by benzoylformate decarboxylase: mdlC.
* Benzaldehyde => Benzoate. Benzaldehyde + NAD+ + H2O <=> Benzoate + NADH + H+ (R01419, EC 1.2.1.28). Catalysed by benzaldehyde dehydrogenase (NAD): MUY14_06850.
* Crotonoyl-CoA => (S)-3-Hydroxybutanoyl-CoA. (S)-3-Hydroxybutanoyl-CoA <=> Crotonoyl-CoA + H2O (R03026, EC 4.2.1.17). Catalysed by enoyl-CoA hydratase: MUY14_33870, MUY14_28445.
* Thiobenzamide => Thiobenzamide S-oxide. Thiobenzamide + Oxygen + NADPH + H+ <=> Thiobenzamide S-oxide + NADP+ + H2O (R07836, EC 1.14.13.-). Catalysed by monooxygenase: MUY14_14865.
* Thiobenzamide S-oxide => Thiobenzamide S,S-dioxide. Thiobenzamide S-oxide + NADPH + H+ + Oxygen <=> Thiobenzamide S,S-dioxide + NADP+ + H2O (R07837, EC 1.14.13.-). Catalysed by monooxygenase: MUY14_14865.
* Benzonitrile => Benzoate. Benzonitrile + 2 H2O <=> Benzoate + Ammonia (R05591, EC 3.5.5.1). Catalysed by nitrilase: MUY14_26275.
* Benzamide => Benzoate. Benzamide + H2O <=> Benzoate + Ammonia (R05590, EC 3.5.1.4). Catalysed by amidase: MUY14_34540, MUY14_43605, MUY14_46085, MUY14_06815, MUY14_30650.
* 2-Pyrone-4,6-dicarboxylate => (1E)-4-Oxobut-1-ene-1,2,4-tricarboxylate. 2-Pyrone-4,6-dicarboxylate + H2O <=> (1E)-4-Oxobut-1-ene-1,2,4-tricarboxylate (R04277, EC 3.1.1.57). Catalysed by 2-pyrone-4,6-dicarboxylate lactonase: MUY14_18935.

Compounds on the reference map, across all species:
Catechol; Anthranilate; Phenol; 4-Hydroxybenzoate; Benzoate; 2,3-Dihydroxybenzoate; 3,4-Dihydroxybenzoate; Benzaldehyde; Aniline; p-Benzoquinone; Benzoyl-CoA; Hydroquinone; 4-Aminobenzoate; 3-Hydroxyanthranilate; 4-Hydroxybenzaldehyde; 4-Hydroxy-3-methoxy-benzaldehyde; 4-Nitrophenol; Crotonoyl-CoA; 1,2,3-Trihydroxybenzene; (S)-3-Hydroxybutanoyl-CoA; Gallate; o-Methoxyphenol; (R)-Mandelate; (S)-Mandelate; 2-Aminophenol; alpha-Oxo-benzeneacetic acid; Phloroglucinol; 2-Maleylacetate; 4-Nitrocatechol; Anthraniloyl-CoA; 4-Hydroxyaniline; Hydroxylaminobenzene; Phenolic phosphate; Benzene-1,2,4-triol; 4-Hydroxybenzoyl-CoA; (S)-4-Hydroxymandelate; 4-Nitrophenyl phosphate; 4-Hydroxyphenylglyoxylate; 2-Pyrone-4,6-dicarboxylate; 2-Aminomuconate semialdehyde; (1E)-4-Oxobut-1-ene-1,2,4-tricarboxylate; 4-Carboxy-2-hydroxymuconate semialdehyde; 2-Amino-5-oxocyclohex-1-enecarbonyl-CoA; 3-O-Methylgallate; Benzoyl phosphate; Vanillyl alcohol; 4-Aminobenzenesulfonate; Terephthalate; Parathion; Aminoparathion; Paraoxon; Diethylthiophosphoric acid; Diethylphosphoric acid; Vanillate; 4-Carboxy-4'-sulfoazobenzene; 4-Sulfocatechol; 3-Sulfomuconate; 4-Sulfolactone; Dihydrophloroglucinol; Nitrobenzene; Nitrosobenzene; 2-Hydroxy-1,4-benzoquinone; (R)-Mandelamide; 1,4-Cyclohexanedione; Benzonitrile; Benzamide; Syringic acid; 3-Nitrophenol; 3-Hydroxyaminophenol; Aminohydroquinone; Phenylboronic acid; o-Nitrobenzoate; o-Hydroxylaminobenzoate; Cyclopropanecarboxylate; Cyclopropanecarboxyl-CoA; 3-Hydroxy-5-oxohexanoate; 3-Hydroxy-5-oxohexanoyl-CoA; Thiobenzamide; Thiobenzamide S-oxide; Thiobenzamide S,S-dioxide; 5-Carboxyvanillic acid; 4-Carboxy-2-hydroxy-6-methoxy-6-oxohexa-2,4-dienoate; 5,5'-Dehydrodivanillate; 2,2',3-Trihydroxy-3'-methoxy-5,5'-dicarboxybiphenyl; 4-[2-(5-Carboxy-2-hydroxy-3-methoxyphenyl)-2-oxoethylidene]-2-hydroxy-2-pentenedioate; 4-Aminocatechol

The pathway described above: Aminobenzoate degradation - Amycolatopsis sp. FBCC-B4732
KEGG pathway aprt00627
Class: Metabolism > Xenobiotics biodegradation and metabolism

Related pathways:
* Benzoate degradation; Tryptophan metabolism
